One subsystem of SRR9219873.asm1 (Gibbons-Lab/2021_microbiome_course_data), a genome-scale metabolic model of an organism or community that the file does not name: 3 reactions and 10 genes.
The model file names no subsystems; reactions are grouped by the subsystem or pathway that their identifiers have in BiGG, VMH, KEGG or MetaCyc, so a group may be only a fragment of its pathway.

1. Alcohol dehydrogenase  glycerol  NADP, EC 1.1.1.2, 1.1.1.21, 1.1.1.372, 1.1.1.72
   D-Glyceraldehyde + H+ + NADPH <-> Glycerol + NADP+  (cytosol)
   Genes: k141_120_27 or k141_134_75 or k141_37_74 or k141_41_200 or k141_43_103 or k141_46_112

2. Dihydroxyacetone kinase, EC 2.7.1.29
   ATP + Dihydroxyacetone -> ADP + Dihydroxyacetone phosphate + H+  (cytosol)
   Genes: k141_129_17 or k141_37_35

3. D-Glyceraldehyde dehydrogenase, EC 1.2.1.3
   D-Glyceraldehyde + H2O + NAD+ -> (R)-Glycerate + 2 H+ + NADH  (cytosol)
   Genes: k141_120_40 or k141_43_104

Subsystem: Glycerolipid metabolism